Pseudomonas_mandelii (AuReMe/HoloInteract): TCA cycle V (2-oxoglutarate synthase)
Organism: Pseudomonas mandelii
5 reactions and 10 genes.

1. 2-methylcitrate synthase
   acetyl-CoA + H2O + oxaloacetate => citrate + CoA + H+  (cytosol)
   Genes: (K3369_RS22900) or (K3369_RS21880)

2. class II fumarate hydratase
   (S)-malate <=> fumarate + H2O  (cytosol)
   Genes: (K3369_RS05270) or (K3369_RS09270) or (K3369_RS24770)

3. succinate dehydrogenase iron-sulfur subunit
   an electron-transfer quinone + succinate <=> an electron-transfer quinol + fumarate  (cytosol)
   Genes: K3369_RS22880

4. isocitrate dehydrogenase (NADP+)
   D-threo-isocitrate + NADP+ <=> 2-oxoglutarate + CO2 + NADPH  (cytosol)
   Genes: (K3369_RS11430) or (K3369_RS11435)

5. succinate--CoA ligase subunit alpha
   succinate + CoA + ATP <=> succinyl-CoA + ADP + phosphate  (cytosol)
   Genes: (K3369_RS22860) or (K3369_RS22855)